SRR9222053.asm1 (Gibbons-Lab/2021_microbiome_course_data): Amino Acid Metabolism
Organism: an organism or community that the file does not name
54 reactions and 22 genes.
The model file names no subsystems; reactions are grouped by the subsystem or pathway that their identifiers have in BiGG, VMH, KEGG or MetaCyc, so a group may be only a fragment of its pathway.

1. 2-Acetolactate methylmutase
   (S)-2-Acetolactate → 2-Oxo-3-hydroxyisovalerate  (cytosol)
   Genes: k141_395_3

2. (R)-2,3-Dihydroxy-3-methylbutanoate:NADP+ oxidoreductase
   (R)-2,3-Dihydroxy-3-methylbutanoate + NADP+ ⇌ 2-Oxo-3-hydroxyisovalerate + H+ + NADPH  (cytosol)
   Genes: k141_395_3

3. 2 methylbutanal dehydrogenase acid forming
   2 methylbutyraldehyde + H2O + NAD+ ⇌ 2 methyl butanoic acid + 2 H+ + NADH  (cytosol)

4. Acetolactate synthase, EC 2.2.1.6
   (S)-2-Acetolactate + Thiamine diphosphate ⇌ Hydroxy ethyl Thiamin diphosphate + Pyruvate  (cytosol)
   Genes: k141_395_1

5. O3-Acetyl-L-serine acetate-lyase (adding hydrogen sulfide)
   O-Acetyl-L-serine + Reduced thioredoxin + Thiosulfate → Acetate + L-Cysteine + Sulfite + Oxidized thioredoxin + H+  (cytosol)
   Genes: k141_193_5

6. Aspartate transaminase
   2-Oxoglutarate + L-Cysteine → L-Glutamate + Mercaptopyruvate  (cytosol)
   Genes: k141_672_190

7. Acetyldiaminopimelate transaminase
   2-Oxoglutarate + N6 Acetyl LL 2 6 diaminoheptanedioate + H+ ⇌ N Acetyl L 2 amino 6 oxopimelate + L-Glutamate  (cytosol)

8. Aminopeptidase
   Ala L glu L + H2O ⇌ L-Alanine + L-Glutamate  (cytosol)
   Genes: k141_177_10

9. L-alanine dehydrogenase, EC 1.4.1.1
   L-Alanine + H2O + NAD+ → H+ + NADH + Ammonium + Pyruvate  (cytosol)
   Genes: k141_177_212

10. Aminopeptidase
   Ala-Gln + H2O ⇌ L-Alanine + L-Glutamine  (cytosol)
   Genes: k141_177_10

11. Aminopeptidase
   Ala L asp L + H2O ⇌ L-Alanine + L-Aspartate  (cytosol)
   Genes: k141_177_10

12. Aminopeptidase
   H2O + H+ + Met L ala L C8H16N2O3S ⇌ L-Alanine + L-Methionine  (cytosol)
   Genes: k141_177_10

13. Aminopeptidase
   Ala-L-Thr-L + H2O ⇌ L-Alanine + L-Threonine  (cytosol)
   Genes: k141_177_10

14. Aminopeptidase
   L-alanylglycine + H2O ⇌ L-Alanine + Glycine  (cytosol)
   Genes: k141_177_10

15. Aminopeptidase
   Ala-Leu + H2O ⇌ L-Alanine + L-Leucine  (cytosol)
   Genes: k141_177_10

16. Aminopeptidase
   Ala-His + H2O ⇌ L-Alanine + L-Histidine  (cytosol)
   Genes: k141_177_10

17. Gly-Leu aminopeptidase
   Gly-Leu + H2O ⇌ Glycine + L-Leucine + H+  (cytosol)
   Genes: k141_177_10

18. Aminopeptidase
   Gly asn L + H2O ⇌ L-Asparagine + Glycine  (cytosol)
   Genes: k141_177_10

19. Aminopeptidase
   Gly asp L + H2O ⇌ L-Aspartate + Glycine  (cytosol)
   Genes: k141_177_10

20. L-Aspartate 2-oxoglutarate aminotransferase
   L-Arogenate + Oxaloacetate ⇌ L-Aspartate + Prephenate + H+  (cytosol)

21. Aminopeptidase
   Gly-Gln + H2O ⇌ L-Glutamine + Glycine  (cytosol)
   Genes: k141_177_10

22. Carbamoyl-phosphate synthase (glutamine-hydrolysing)
   2 ATP + L-Glutamine + H2O + Bicarbonate → 2 ADP + Carbamoyl phosphate + L-Glutamate + 2 H+ + Phosphate  (cytosol)
   Genes: k141_672_219 and k141_672_220

23. Ornithine carbamoyltransferase
   Carbamoyl phosphate + Ornithine ⇌ L-Citrulline + H+ + Phosphate  (cytosol)
   Genes: k141_693_66

24. Aminopeptidase
   Gly glu L + H2O ⇌ L-Glutamate + Glycine  (cytosol)
   Genes: k141_177_10

25. Ornithine transacetylase, EC 2.3.1.35
   N2-Acetyl-L-ornithine + L-Glutamate ⇌ N-Acetyl-L-glutamate + Ornithine  (cytosol)

26. Aminopeptidase
   Gly-Met + H2O ⇌ Glycine + L-Methionine  (cytosol)
   Genes: k141_177_10

27. Gly-Cys aminopeptidase
   Gly-Cys + H2O ⇌ L-Cysteine + Glycine + H+  (cytosol)
   Genes: k141_177_10

28. Gly-Phe aminopeptidase
   Gly-Phe + H2O ⇌ Glycine + L-Phenylalanine + H+  (cytosol)
   Genes: k141_177_10

29. Gly-Try aminopeptidase
   Gly-Tyr + H2O ⇌ Glycine + L-Tyrosine + H+  (cytosol)
   Genes: k141_177_10

30. Phospho-threonine phosphatase
   H2O + L-Threonine O-3-phosphate ⇌ Phosphate + L-Threonine  (cytosol)
   Genes: k141_193_13

31. Aminopeptidase
   Gly pro L C7H12N2O3 + H2O → Glycine + H+ + L-Proline  (cytosol)
   Genes: k141_177_10

32. Aminopeptidase
   H2O + Proline-histidine-glutamine tripeptide → L-Glutamate + L-Histidine + L-Proline  (cytosol)
   Genes: k141_177_10

33. Aminopeptidase
   H2O + Lysine-glutamine-glycine tripeptide → L-Glutamate + Glycine + L-Lysine  (cytosol)
   Genes: k141_177_10

34. Aminopeptidase
   Glycine-glycine-glutamine tripeptide + H2O → L-Glutamine + 2 Glycine  (cytosol)
   Genes: k141_177_10

35. Aminopeptidase
   H2O + Serine-glutamine-glycine tripeptide → L-Glutamate + Glycine + L-Serine  (cytosol)
   Genes: k141_177_10

36. Aspartate-semialdehyde dehydrogenase
   4-Phospho-L-aspartate + NADPH + H+ ⇌ L-Aspartate 4-semialdehyde + NADP+ + Phosphate  (cytosol)
   Genes: k141_665_123

37. Cystathionine gamma-lyase
   O-Acetyl-L-serine + L-Homocysteine → Acetate + L-Cystathionine + H+  (cytosol)
   Genes: k141_568_11

38. 3-dehydroquinate synthase
   2-Dehydro-3-deoxy-D-arabino-heptonate 7-phosphate → 3-Dehydroquinate + Phosphate  (cytosol)
   Genes: k141_362_13

39. Homocitrate synthase
   Acetyl-CoA + 2-Oxoglutarate + H2O + 2 H+ → CoA + 2 Hydroxybutane 1 2 4 tricarboxylate C7H7O7  (cytosol)
   Genes: k141_665_12

40. Homoserine kinase
   ATP + L-Homoserine → ADP + O-Phospho-L-homoserine + H+  (cytosol)
   Genes: k141_672_112

41. 3-isopropylmalate dehydrogenase
   3-Carboxy-2-hydroxy-4-methylpentanoate + NAD+ → (2S)-2-isopropyl-3-oxosuccinate + H+ + NADH  (cytosol)
   Genes: k141_665_13

42. (2S)-2-isopropyl-3-oxosuccinate decarboxylation (spontaneous)
   (2S)-2-isopropyl-3-oxosuccinate + H+ → 4-Methyl-2-oxopentanoate + CO2  (cytosol)

43. 5-methyltetrahydropteroyltriglutamate methyltransferase
   S-Adenosyl-L-homocysteine + H+ + 5 Methyltetrahydropteroyltri L glutamate C25H36N8O12 ⇌ S-Adenosyl-L-methionine + Tetrahydropteroyltri L glutamate C24H34N8O12  (cytosol)
   Genes: k141_177_34

44. 2 oxobutanoyl coa phosphotransacetylation
   2-Methylbutanoyl-CoA + Phosphate → 2 methylbutanoyl p + CoA  (cytosol)
   Genes: k141_665_46

45. 2 methylbutanoyl p acyl kinase
   2 methylbutanoyl p + ADP → 2 methyl butanoic acid + ATP  (cytosol)
   Genes: k141_564_119

46. Isovaleryl coa phosphotransacetylation
   Isovaleryl-CoA + Phosphate → CoA + Isovaleryl phosphate  (cytosol)
   Genes: k141_665_46

47. Isovaleryl p acyl kinase
   ADP + Isovaleryl phosphate → 3 methylbutanoic acid + ATP  (cytosol)
   Genes: k141_564_119

48. Isobutyryl phosphotransacetylase
   Isobutyryl-CoA + Phosphate → CoA + Isobutyryl phosphate  (cytosol)
   Genes: k141_665_46

49. Isobutyryl p acyl kinase
   ADP + Isobutyryl phosphate → 2 methylpropanoic acid + ATP  (cytosol)
   Genes: k141_564_119

50. 2 methylpropanoic acid transport H symport
   2 methylpropanoic acid [cytosol] + H+ [cytosol] ⇌ 2 methylpropanoic acid [extracellular space] + H+ [extracellular space]

51. Shikimate kinase
   ATP + Shikimate → ADP + Shikimate 5-phosphate + H+  (cytosol)
   Genes: k141_362_18

52. 3-phosphoshikimate 1-carboxyvinyltransferase
   Phosphoenolpyruvate + Shikimate 5-phosphate ⇌ 5-O-(1-Carboxyvinyl)-3-phosphoshikimate + Phosphate  (cytosol)
   Genes: k141_362_17

53. Chorismate synthase
   5-O-(1-Carboxyvinyl)-3-phosphoshikimate → Chorismate + Phosphate  (cytosol)
   Genes: k141_362_14

54. Phenylpyruvate oxidation chemical
   O2 + Phenylpyruvate → Benzaldehyde + H+ + Oxalate  (cytosol)